ModelinRefCondition_3mob_c (bgoli/cbmpy-dev): Folate Metabolism
Organism: an organism or community that the file does not name
12 reactions.
The model file names no subsystems; reactions are grouped by the subsystem or pathway that their identifiers have in BiGG, VMH, KEGG or MetaCyc, so a group may be only a fragment of its pathway.

1. 2-amino-4-hydroxy-6-hydroxymethyldihydropteridine diphosphokinase
   ATP + 2-Amino-4-hydroxy-6-hydroxymethyl-7,8-dihydropteridine -> H+ + AMP + 2-Amino-4-hydroxy-6-hydroxymethyl-7,8-dihydropteridine diphosphate  (cytosol)

2. dihydropteroate synthase, EC 2.5.1.15
   2-Amino-4-hydroxy-6-hydroxymethyl-7,8-dihydropteridine diphosphate + 4-Aminobenzoate -> Diphosphate + Dihydropteroate  (cytosol)

3. aminomethyltransferase
   H+ + 5-Formyltetrahydrofolate <-> H2O + 5,10-Methenyltetrahydrofolate  (cytosol)

4. methenyltetrahydrofolate cyclohydrolase, EC 1.5.1.15, 3.5.4.9
   H2O + 5,10-Methenyltetrahydrofolate <-> H+ + 10-Formyltetrahydrofolate  (cytosol)

5. formyltetrahydrofolate deformylase, EC 3.5.1.10
   H2O + 10-Formyltetrahydrofolate -> H+ + 5,6,7,8-Tetrahydrofolate + Formate  (cytosol)

6. formate-tetrahydrofolate ligase, EC 6.3.4.3
   ATP + 5,6,7,8-Tetrahydrofolate + Formate -> ADP + Phosphate + 10-Formyltetrahydrofolate  (cytosol)

7. Glycine Cleavage System, EC 1.4.4.2, 1.8.1.4, 2.1.2.10
   Nicotinamide adenine dinucleotide + 5,6,7,8-Tetrahydrofolate + Glycine -> Nicotinamide adenine dinucleotide - reduced + CO2 + Ammonium + 5,10-Methylenetetrahydrofolate  (cytosol)

8. 5,10-methylenetetrahydrofolate reductase (NADH), EC 1.5.1.20
   2 H+ + Nicotinamide adenine dinucleotide - reduced + 5,10-Methylenetetrahydrofolate -> Nicotinamide adenine dinucleotide + 5-Methyltetrahydrofolate  (cytosol)

9. methylenetetrahydrofolate dehydrogenase (NADP), EC 1.5.1.5
   Nicotinamide adenine dinucleotide phosphate + 5,10-Methylenetetrahydrofolate -> Nicotinamide adenine dinucleotide phosphate - reduced + 5,10-Methenyltetrahydrofolate  (cytosol)

10. methylenetetrahydrofolate dehydrogenase (NAD), EC 1.5.1.15
   Nicotinamide adenine dinucleotide + 5,10-Methylenetetrahydrofolate -> Nicotinamide adenine dinucleotide - reduced + 5,10-Methenyltetrahydrofolate  (cytosol)

11. Tetrahydrofolate_L-glutamate gamma-ligase (ADP-forming), EC 6.3.2.17
   ATP + L-Glutamate + 5,6,7,8-Tetrahydrofolate <-> ADP + H+ + Phosphate + Tetrahydrofolyl-[Glu](2)  (cytosol)

12. Glycolaldehyde dehydrogenase, EC 1.2.1.21
   Nicotinamide adenine dinucleotide + H2O + Glycolaldehyde -> 2 H+ + Nicotinamide adenine dinucleotide - reduced + Glycolate  (cytosol)